One subsystem of 70255.0 (lanl/friendlyNets), a genome-scale metabolic model of Staphylococcus condimenti: 3 reactions and 3 genes.
The model file names no subsystems; reactions are grouped by the subsystem or pathway that their identifiers have in BiGG, VMH, KEGG or MetaCyc, so a group may be only a fragment of its pathway.

1. dTDPglucose 4,6-hydro-lyase, EC 4.2.1.46
   dTDPglucose -> dTDP-4-oxo-6-deoxy-D-glucose + H2O  (cytosol)
   Genes: EL167_RS01600 [WP_047132593.1]

2. 1D-myo-Inositol 3-phosphate phosphohydrolase, EC 3.1.3.25
   Inositol 3-phosphate + H2O -> Phosphate + L-Inositol  (cytosol)
   Genes: EL167_RS08980 [WP_047132421.1]

3. ATP:D-glucose 6-phosphotransferase, EC 2.7.1.1, 2.7.1.2
   ATP + D-Glucose -> ADP + H+ + D-glucose-6-phosphate  (cytosol)
   Genes: EL167_RS06530 [WP_047130991.1]

Subsystem: Streptomycin biosynthesis